model_Cauris2020 (icakin/Candidas): Transporters pathway (part 3 of 9)
Organism: an organism or community that the file does not name
1035 reactions.

- C02059_Phylloquinone [extracellular] + C00080_H+ [extracellular] <-> C00080_H+ [cytoplasmic] + C02059_Phylloquinone [cytoplasmic]. 1.0 Phylloquinone (extr) + 1.0 H+ (extr) <=> 1.0 H+ (cyto) + 1.0 Phylloquinone (cyto), no gene assigned.
- C01102_O-Phospho-L-homoserine [extracellular] + C00080_H+ [extracellular] <-> C01102_O-Phospho-L-homoserine [cytoplasmic] + C00080_H+ [cytoplasmic]. 1.0 O-Phospho-L-homoserine (extr) + 1.0 H+ (extr) <=> 1.0 H+ (cyto) + 1.0 O-Phospho-L-homoserine (cyto), no gene assigned.
- C00080_H+ [cytoplasmic] + C03082_4-Phospho-L-aspartate [cytoplasmic] -> C00080_H+ [extracellular] + C03082_4-Phospho-L-aspartate [extracellular]. 1.0 H+ (cyto) + 1.0 4-Phospho-L-aspartate (cyto) => 1.0 4-Phospho-L-aspartate (extr) + 1.0 H+ (extr), no gene assigned.
- C00542_Cystathionine [extracellular] + C00080_H+ [extracellular] -> C00080_H+ [cytoplasmic] + C00542_Cystathionine [cytoplasmic]. 1.0 Cystathionine (extr) + 1.0 H+ (extr) => 1.0 Cystathionine (cyto) + 1.0 H+ (cyto), no gene assigned.
- C00080_H+ [extracellular] + C00120_Biotin [extracellular] <-> C00120_Biotin [cytoplasmic] + C00080_H+ [cytoplasmic]. 1.0 Biotin (extr) + 1.0 H+ (extr) <=> 1.0 Biotin (cyto) + 1.0 H+ (cyto), no gene assigned.
- C00002_ATP [cytoplasmic] + C00080_H+ [cytoplasmic] + C00001 [cytoplasmic] -> C00008_ADP [cytoplasmic] + C00009_Orthophosphate [cytoplasmic] + C00080_H+ [extracellular]. 1.0 H2O (cyto) + 1.0 ATP (cyto) + 1.0 H+ (cyto) => 1.0 ADP (cyto) + 1.0 Orthophosphate (cyto) + 1.0 H+ (extr), no gene assigned.
- C03313_Phylloquinol [extracellular] + C00080_H+ [extracellular] -> C03313_Phylloquinol [cytoplasmic] + C00080_H+ [cytoplasmic]. 1.0 Phylloquinol (extr) + 1.0 H+ (extr) => 1.0 Phylloquinol (cyto) + 1.0 H+ (cyto), no gene assigned.
- C00299_Uridine [extracellular] + C00080_H+ [cytoplasmic] <-> C00299_Uridine [cytoplasmic] + C00080_H+ [extracellular]. 1.0 Uridine (extr) + 1.0 H+ (cyto) <=> 1.0 Uridine (cyto) + 1.0 H+ (extr), no gene assigned.
- C00294_Inosine [extracellular] + C00080_H+ [extracellular] -> C00294_Inosine [cytoplasmic] + C00080_H+ [cytoplasmic]. 1.0 Inosine (extr) + 1.0 H+ (extr) => 1.0 Inosine (cyto) + 1.0 H+ (cyto), no gene assigned.
- C04489_5-Methyltetrahydropteroyltri-L-glutamate [extracellular] + C00080_H+ [extracellular] <-> C04489_5-Methyltetrahydropteroyltri-L-glutamate [cytoplasmic] + C00080_H+ [cytoplasmic]. 1.0 5-Methyltetrahydropteroyltri-L-glutamate (extr) + 1.0 H+ (extr) <=> 1.0 5-Methyltetrahydropteroyltri-L-glutamate (cyto) + 1.0 H+ (cyto), no gene assigned.
- C00080_H+ [cytoplasmic] + C16138_L-Pyrrolysine [cytoplasmic] -> C16138_L-Pyrrolysine [extracellular] + C00080_H+ [extracellular]. 1.0 L-Pyrrolysine (cyto) + 1.0 H+ (cyto) => 1.0 L-Pyrrolysine (extr) + 1.0 H+ (extr), no gene assigned.
- C00080_H+ [extracellular] + C03082_4-Phospho-L-aspartate [extracellular] -> C00080_H+ [cytoplasmic] + C03082_4-Phospho-L-aspartate [cytoplasmic]. 1.0 4-Phospho-L-aspartate (extr) + 1.0 H+ (extr) => 1.0 H+ (cyto) + 1.0 4-Phospho-L-aspartate (cyto), no gene assigned.
- C00080_H+ [cytoplasmic] + C02749_S-Alkyl-L-cysteine [cytoplasmic] -> C00080_H+ [extracellular] + C02749_S-Alkyl-L-cysteine [extracellular]. 1.0 S-Alkyl-L-cysteine (cyto) + 1.0 H+ (cyto) => 1.0 S-Alkyl-L-cysteine (extr) + 1.0 H+ (extr), no gene assigned.
- C00315_Spermidine [extracellular] + C00080_H+ [extracellular] -> C00315_Spermidine [cytoplasmic] + C00080_H+ [cytoplasmic]. 1.0 Spermidine (extr) + 1.0 H+ (extr) => 1.0 H+ (cyto) + 1.0 Spermidine (cyto), no gene assigned.
- C02356_(S)-2-Aminobutanoate [extracellular] + C00080_H+ [extracellular] <-> C02356_(S)-2-Aminobutanoate [cytoplasmic] + C00080_H+ [cytoplasmic]. 1.0 (S)-2-Aminobutanoate (extr) + 1.0 H+ (extr) <=> 1.0 (S)-2-Aminobutanoate (cyto) + 1.0 H+ (cyto), no gene assigned.
- C00080_H+ [extracellular] + C00792_D-Arginine [extracellular] <-> C00080_H+ [cytoplasmic] + C00792_D-Arginine [cytoplasmic]. 1.0 D-Arginine (extr) + 1.0 H+ (extr) <=> 1.0 D-Arginine (cyto) + 1.0 H+ (cyto), no gene assigned.
- C02737_Phosphatidylserine [extracellular] + C00002_ATP [cytoplasmic] + C00080_H+ [cytoplasmic] + C00001 [cytoplasmic] -> C02737_Phosphatidylserine [cytoplasmic] + C00008_ADP [cytoplasmic] + C00009_Orthophosphate [cytoplasmic] + C00080_H+ [extracellular]. 1.0 H2O (cyto) + 1.0 Phosphatidylserine (extr) + 1.0 ATP (cyto) + 1.0 H+ (cyto) => 1.0 Phosphatidylserine (cyto) + 1.0 ADP (cyto) + 1.0 Orthophosphate (cyto) + 1.0 H+ (extr), no gene assigned.
- C00080_H+ [extracellular] + C01042_N-Acetyl-L-aspartate [extracellular] -> C00080_H+ [cytoplasmic] + C01042_N-Acetyl-L-aspartate [cytoplasmic]. 1.0 N-Acetyl-L-aspartate (extr) + 1.0 H+ (extr) => 1.0 H+ (cyto) + 1.0 N-Acetyl-L-aspartate (cyto), no gene assigned.
- C00080_H+ [extracellular] + C01259_(3S)-3-Hydroxy-N6,N6,N6-trimethyl-L-lysine [extracellular] <-> C00080_H+ [cytoplasmic] + C01259_(3S)-3-Hydroxy-N6,N6,N6-trimethyl-L-lysine [cytoplasmic]. 1.0 (3S)-3-Hydroxy-N6,N6,N6-trimethyl-L-lysine (extr) + 1.0 H+ (extr) <=> 1.0 H+ (cyto) + 1.0 (3S)-3-Hydroxy-N6,N6,N6-trimethyl-L-lysine (cyto), no gene assigned.
- C00148_L-Proline [cytoplasmic] + C00080_H+ [cytoplasmic] -> C00148_L-Proline [extracellular] + C00080_H+ [extracellular]. 1.0 L-Proline (cyto) + 1.0 H+ (cyto) => 1.0 L-Proline (extr) + 1.0 H+ (extr), no gene assigned.
- C00819_D-Glutamine [extracellular] + C00080_H+ [extracellular] -> C00819_D-Glutamine [cytoplasmic] + C00080_H+ [cytoplasmic]. 1.0 H+ (extr) + 1.0 D-Glutamine (extr) => 1.0 D-Glutamine (cyto) + 1.0 H+ (cyto), no gene assigned.
- 2 C00320_Thiosulfate [cytoplasmic] + C00080_H+ [extracellular] <-> 2 C00320_Thiosulfate [extracellular] + C00080_H+ [cytoplasmic]. 2.0 Thiosulfate (cyto) + 1.0 H+ (extr) <=> 1.0 H+ (cyto) + 2.0 Thiosulfate (extr), no gene assigned.
- C00041_L-Alanine [extracellular] + C00080_H+ [extracellular] <-> C00080_H+ [cytoplasmic] + C00041_L-Alanine [cytoplasmic]. 1.0 L-Alanine (extr) + 1.0 H+ (extr) <=> 1.0 L-Alanine (cyto) + 1.0 H+ (cyto), no gene assigned.
- C00080_H+ [extracellular] + C00041_L-Alanine [cytoplasmic] -> C00041_L-Alanine [extracellular] + C00080_H+ [cytoplasmic]. 1.0 L-Alanine (cyto) + 1.0 H+ (extr) => 1.0 H+ (cyto) + 1.0 L-Alanine (extr), no gene assigned.
- C00041_L-Alanine [extracellular] -> C00041_L-Alanine [cytoplasmic]. 1.0 L-Alanine (extr) => 1.0 L-Alanine (cyto), no gene assigned.
- C00080_H+ [cytoplasmic] + C00041_L-Alanine [cytoplasmic] -> C00041_L-Alanine [extracellular] + C00080_H+ [extracellular]. 1.0 L-Alanine (cyto) + 1.0 H+ (cyto) => 1.0 L-Alanine (extr) + 1.0 H+ (extr), no gene assigned.
- C00041_L-Alanine [extracellular] + C00080_H+ [extracellular] -> C00080_H+ [cytoplasmic] + C00041_L-Alanine [cytoplasmic]. 1.0 L-Alanine (extr) + 1.0 H+ (extr) => 1.0 L-Alanine (cyto) + 1.0 H+ (cyto), no gene assigned.
- C02872_Peptide diphthamide [cytoplasmic] + C00080_H+ [cytoplasmic] -> C02872_Peptide diphthamide [extracellular] + C00080_H+ [extracellular]. 1.0 H+ (cyto) + 1.0 Peptide diphthamide (cyto) => 1.0 Peptide diphthamide (extr) + 1.0 H+ (extr), no gene assigned.
- C00550_Sphingomyelin [cytoplasmic] + C00002_ATP [cytoplasmic] + C00080_H+ [extracellular] + C00001 [cytoplasmic] -> C00008_ADP [cytoplasmic] + C00550_Sphingomyelin [extracellular] + C00080_H+ [cytoplasmic] + C00009_Orthophosphate [cytoplasmic]. 1.0 H2O (cyto) + 1.0 Sphingomyelin (cyto) + 1.0 ATP (cyto) + 1.0 H+ (extr) => 1.0 Sphingomyelin (extr) + 1.0 H+ (cyto) + 1.0 ADP (cyto) + 1.0 Orthophosphate (cyto), no gene assigned.
- C00255_Riboflavin [extracellular] + C00080_H+ [extracellular] <-> C00255_Riboflavin [cytoplasmic] + C00080_H+ [cytoplasmic]. 1.0 Riboflavin (extr) + 1.0 H+ (extr) <=> 1.0 Riboflavin (cyto) + 1.0 H+ (cyto), no gene assigned.
- C00080_H+ [cytoplasmic] + C05688_L-Selenocysteine [cytoplasmic] -> C00080_H+ [extracellular] + C05688_L-Selenocysteine [extracellular]. 1.0 L-Selenocysteine (cyto) + 1.0 H+ (cyto) => 1.0 L-Selenocysteine (extr) + 1.0 H+ (extr), no gene assigned.
- C00148_L-Proline [extracellular] + C00080_H+ [extracellular] -> C00148_L-Proline [cytoplasmic] + C00080_H+ [cytoplasmic]. 1.0 L-Proline (extr) + 1.0 H+ (extr) => 1.0 L-Proline (cyto) + 1.0 H+ (cyto), no gene assigned.
- C00155_L-Homocysteine [cytoplasmic] + C00080_H+ [cytoplasmic] <-> C00155_L-Homocysteine [extracellular] + C00080_H+ [extracellular]. 1.0 L-Homocysteine (cyto) + 1.0 H+ (cyto) <=> 1.0 L-Homocysteine (extr) + 1.0 H+ (extr), no gene assigned.
- C00080_H+ [extracellular] + C01217_5,6,7,8-Tetrahydromethanopterin [extracellular] -> C01217_5,6,7,8-Tetrahydromethanopterin [cytoplasmic] + C00080_H+ [cytoplasmic]. 1.0 5,6,7,8-Tetrahydromethanopterin (extr) + 1.0 H+ (extr) => 1.0 H+ (cyto) + 1.0 5,6,7,8-Tetrahydromethanopterin (cyto), no gene assigned.
- C00550_Sphingomyelin [extracellular] + C00002_ATP [cytoplasmic] + C00080_H+ [cytoplasmic] + C00001 [cytoplasmic] -> C00008_ADP [cytoplasmic] + C00550_Sphingomyelin [cytoplasmic] + C00009_Orthophosphate [cytoplasmic] + C00080_H+ [extracellular]. 1.0 H2O (cyto) + 1.0 Sphingomyelin (extr) + 1.0 ATP (cyto) + 1.0 H+ (cyto) => 1.0 Sphingomyelin (cyto) + 1.0 ADP (cyto) + 1.0 Orthophosphate (cyto) + 1.0 H+ (extr), no gene assigned.
- C16138_L-Pyrrolysine [extracellular] + C00080_H+ [extracellular] -> C00080_H+ [cytoplasmic] + C16138_L-Pyrrolysine [cytoplasmic]. 1.0 L-Pyrrolysine (extr) + 1.0 H+ (extr) => 1.0 L-Pyrrolysine (cyto) + 1.0 H+ (cyto), no gene assigned.
- C00123_L-Leucine [extracellular] + C00080_H+ [extracellular] <-> C00123_L-Leucine [cytoplasmic] + C00080_H+ [cytoplasmic]. 1.0 L-Leucine (extr) + 1.0 H+ (extr) <=> 1.0 L-Leucine (cyto) + 1.0 H+ (cyto), no gene assigned.
- C00525_D-Tryptophan [cytoplasmic] + C00080_H+ [cytoplasmic] -> C00525_D-Tryptophan [extracellular] + C00080_H+ [extracellular]. 1.0 D-Tryptophan (cyto) + 1.0 H+ (cyto) => 1.0 D-Tryptophan (extr) + 1.0 H+ (extr), no gene assigned.
- C00080_H+ [extracellular] + C02749_S-Alkyl-L-cysteine [extracellular] -> C00080_H+ [cytoplasmic] + C02749_S-Alkyl-L-cysteine [cytoplasmic]. 1.0 S-Alkyl-L-cysteine (extr) + 1.0 H+ (extr) => 1.0 S-Alkyl-L-cysteine (cyto) + 1.0 H+ (cyto), no gene assigned.
- C00101_Tetrahydrofolate [extracellular] + C00080_H+ [extracellular] <-> C00101_Tetrahydrofolate [cytoplasmic] + C00080_H+ [cytoplasmic]. 1.0 Tetrahydrofolate (extr) + 1.0 H+ (extr) <=> 1.0 H+ (cyto) + 1.0 Tetrahydrofolate (cyto), no gene assigned.
- C00322_2-Oxoadipate [cytoplasmic] + C00080_H+ [extracellular] <-> C00322_2-Oxoadipate [extracellular] + C00080_H+ [cytoplasmic]. 1.0 2-Oxoadipate (cyto) + 1.0 H+ (extr) <=> 1.0 H+ (cyto) + 1.0 2-Oxoadipate (extr), no gene assigned.
- C00606_3-Sulfino-L-alanine [extracellular] + C00080_H+ [extracellular] <-> C00606_3-Sulfino-L-alanine [cytoplasmic] + C00080_H+ [cytoplasmic]. 1.0 3-Sulfino-L-alanine (extr) + 1.0 H+ (extr) <=> 1.0 H+ (cyto) + 1.0 3-Sulfino-L-alanine (cyto), no gene assigned.
- C00415_Dihydrofolate [extracellular] + C00080_H+ [extracellular] <-> C00415_Dihydrofolate [cytoplasmic] + C00080_H+ [cytoplasmic]. 1.0 Dihydrofolate (extr) + 1.0 H+ (extr) <=> 1.0 H+ (cyto) + 1.0 Dihydrofolate (cyto), no gene assigned.
- C00386_Carnosine [extracellular] + C00080_H+ [extracellular] <-> C00386_Carnosine [cytoplasmic] + C00080_H+ [cytoplasmic]. 1.0 Carnosine (extr) + 1.0 H+ (extr) <=> 1.0 Carnosine (cyto) + 1.0 H+ (cyto), no gene assigned.
- C00080_H+ [cytoplasmic] + C00864_Pantothenate [cytoplasmic] -> C00864_Pantothenate [extracellular] + C00080_H+ [extracellular]. 1.0 H+ (cyto) + 1.0 Pantothenate (cyto) => 1.0 Pantothenate (extr) + 1.0 H+ (extr), no gene assigned.
- C01762_Xanthosine [extracellular] + C00080_H+ [extracellular] -> C01762_Xanthosine [cytoplasmic] + C00080_H+ [cytoplasmic]. 1.0 Xanthosine (extr) + 1.0 H+ (extr) => 1.0 Xanthosine (cyto) + 1.0 H+ (cyto), no gene assigned.
- C00763_D-Proline [extracellular] + C00080_H+ [extracellular] <-> C00763_D-Proline [cytoplasmic] + C00080_H+ [cytoplasmic]. 1.0 D-Proline (extr) + 1.0 H+ (extr) <=> 1.0 H+ (cyto) + 1.0 D-Proline (cyto), no gene assigned.
- C01165_L-Glutamate 5-semialdehyde [cytoplasmic] + C00080_H+ [cytoplasmic] -> C01165_L-Glutamate 5-semialdehyde [extracellular] + C00080_H+ [extracellular]. 1.0 L-Glutamate 5-semialdehyde (cyto) + 1.0 H+ (cyto) => 1.0 L-Glutamate 5-semialdehyde (extr) + 1.0 H+ (extr), no gene assigned.
- C00245_Taurine [extracellular] + C00080_H+ [extracellular] -> C00245_Taurine [cytoplasmic] + C00080_H+ [cytoplasmic]. 1.0 Taurine (extr) + 1.0 H+ (extr) => 1.0 Taurine (cyto) + 1.0 H+ (cyto), no gene assigned.
- C00080_H+ [extracellular] + C03793_N6,N6,N6-Trimethyl-L-lysine [extracellular] <-> C00080_H+ [cytoplasmic] + C03793_N6,N6,N6-Trimethyl-L-lysine [cytoplasmic]. 1.0 N6,N6,N6-Trimethyl-L-lysine (extr) + 1.0 H+ (extr) <=> 1.0 H+ (cyto) + 1.0 N6,N6,N6-Trimethyl-L-lysine (cyto), no gene assigned.
- C00082_L-Tyrosine [mitochondria] + C00080_H+ [mitochondria] <-> C00082_L-Tyrosine [cytoplasmic] + C00080_H+ [cytoplasmic]. L-Tyrosine (Mito) + H+ (Mito) <=> L-Tyrosine (Cyto) + H+ (Cyto), no gene assigned.
- C00080_H+ [extracellular] + C00647_Pyridoxamine phosphate [extracellular] <-> C00080_H+ [cytoplasmic] + C00647_Pyridoxamine phosphate [cytoplasmic]. 1.0 Pyridoxamine phosphate (extr) + 1.0 H+ (extr) <=> 1.0 Pyridoxamine phosphate (cyto) + 1.0 H+ (cyto), no gene assigned.
- C00515_D-Ornithine [extracellular] + C00080_H+ [extracellular] <-> C00515_D-Ornithine [cytoplasmic] + C00080_H+ [cytoplasmic]. 1.0 D-Ornithine (extr) + 1.0 H+ (extr) <=> 1.0 D-Ornithine (cyto) + 1.0 H+ (cyto), no gene assigned.
- C00376_Retinal [extracellular] + C00080_H+ [extracellular] <-> C00376_Retinal [cytoplasmic] + C00080_H+ [cytoplasmic]. 1.0 Retinal (extr) + 1.0 H+ (extr) <=> 1.0 Retinal (cyto) + 1.0 H+ (cyto), no gene assigned.
- C00080_H+ [extracellular] + C00077_L-Ornithine [extracellular] <-> C00080_H+ [cytoplasmic] + C00077_L-Ornithine [cytoplasmic]. 1.0 L-Ornithine (extr) + 1.0 H+ (extr) <=> 1.0 H+ (cyto) + 1.0 L-Ornithine (cyto), no gene assigned.
- C00080_H+ [extracellular] + C00740_D-Serine [extracellular] <-> C00080_H+ [cytoplasmic] + C00740_D-Serine [cytoplasmic]. 1.0 D-Serine (extr) + 1.0 H+ (extr) <=> 1.0 H+ (cyto) + 1.0 D-Serine (cyto), no gene assigned.
- C00355_3,4-Dihydroxy-L-phenylalanine [cytoplasmic] + C00080_H+ [cytoplasmic] -> C00355_3,4-Dihydroxy-L-phenylalanine [extracellular] + C00080_H+ [extracellular]. 1.0 3,4-Dihydroxy-L-phenylalanine (cyto) + 1.0 H+ (cyto) => 1.0 3,4-Dihydroxy-L-phenylalanine (extr) + 1.0 H+ (extr), no gene assigned.
- C00116_Glycerol [extracellular] + C00080_H+ [extracellular] -> C00116_Glycerol [cytoplasmic] + C00080_H+ [cytoplasmic]. 1.0 Glycerol (extr) + 1.0 H+ (extr) => 1.0 Glycerol (cyto) + 1.0 H+ (cyto), no gene assigned.
- C00080_H+ [cytoplasmic] + C00750_Spermine [extracellular] -> C00080_H+ [extracellular] + C00750_Spermine [cytoplasmic]. 1.0 H+ (cyto) + 1.0 Spermine (extr) => 1.0 Spermine (cyto) + 1.0 H+ (extr), no gene assigned.
- C00123_L-Leucine [extracellular] + C00080_H+ [extracellular] -> C00123_L-Leucine [cytoplasmic] + C00080_H+ [cytoplasmic]. 1.0 L-Leucine (extr) + 1.0 H+ (extr) => 1.0 L-Leucine (cyto) + 1.0 H+ (cyto), no gene assigned.
- C00080_H+ [cytoplasmic] + C00327_L-Citrulline [cytoplasmic] -> C00080_H+ [extracellular] + C00327_L-Citrulline [extracellular]. 1.0 H+ (cyto) + 1.0 L-Citrulline (cyto) => 1.0 L-Citrulline (extr) + 1.0 H+ (extr), no gene assigned.
- C00019_S-Adenosyl-L-methionine [extracellular] + C00080_H+ [extracellular] -> C00019_S-Adenosyl-L-methionine [cytoplasmic] + C00080_H+ [cytoplasmic]. 1.0 S-Adenosyl-L-methionine (extr) + 1.0 H+ (extr) => 1.0 S-Adenosyl-L-methionine (cyto) + 1.0 H+ (cyto), no gene assigned.
- C00120_Biotin [cytoplasmic] + C00080_H+ [cytoplasmic] -> C00080_H+ [extracellular] + C00120_Biotin [extracellular]. 1.0 Biotin (cyto) + 1.0 H+ (cyto) => 1.0 Biotin (extr) + 1.0 H+ (extr), no gene assigned.
- C02737_Phosphatidylserine [cytoplasmic] + C00002_ATP [cytoplasmic] + C00080_H+ [extracellular] + C00001 [cytoplasmic] -> C00008_ADP [cytoplasmic] + C02737_Phosphatidylserine [extracellular] + C00080_H+ [cytoplasmic] + C00009_Orthophosphate [cytoplasmic]. 1.0 H2O (cyto) + 1.0 Phosphatidylserine (cyto) + 1.0 ATP (cyto) + 1.0 H+ (extr) => 1.0 Phosphatidylserine (extr) + 1.0 H+ (cyto) + 1.0 ADP (cyto) + 1.0 Orthophosphate (cyto), no gene assigned.
- C00080_H+ [extracellular] + C00234_10-Formyltetrahydrofolate [extracellular] <-> C00080_H+ [cytoplasmic] + C00234_10-Formyltetrahydrofolate [cytoplasmic]. 1.0 10-Formyltetrahydrofolate (extr) + 1.0 H+ (extr) <=> 1.0 H+ (cyto) + 1.0 10-Formyltetrahydrofolate (cyto), no gene assigned.
- C00437_N-Acetylornithine [cytoplasmic] + C00080_H+ [cytoplasmic] -> C00437_N-Acetylornithine [extracellular] + C00080_H+ [extracellular]. 1.0 N-Acetylornithine (cyto) + 1.0 H+ (cyto) => 1.0 H+ (extr) + 1.0 N-Acetylornithine (extr), no gene assigned.
- C00300_Creatine [extracellular] + C00080_H+ [extracellular] -> C00300_Creatine [cytoplasmic] + C00080_H+ [cytoplasmic]. 1.0 Creatine (extr) + 1.0 H+ (extr) => 1.0 Creatine (cyto) + 1.0 H+ (cyto), no gene assigned.
- C00080_H+ [cytoplasmic] + C12270_N-Acetylaspartylglutamate [cytoplasmic] -> C00080_H+ [extracellular] + C12270_N-Acetylaspartylglutamate [extracellular]. 1.0 N-Acetylaspartylglutamate (cyto) + 1.0 H+ (cyto) => 1.0 N-Acetylaspartylglutamate (extr) + 1.0 H+ (extr), no gene assigned.
- C02356_(S)-2-Aminobutanoate [extracellular] + C00080_H+ [extracellular] -> C02356_(S)-2-Aminobutanoate [cytoplasmic] + C00080_H+ [cytoplasmic]. 1.0 (S)-2-Aminobutanoate (extr) + 1.0 H+ (extr) => 1.0 (S)-2-Aminobutanoate (cyto) + 1.0 H+ (cyto), no gene assigned.
- C00441_L-Aspartate 4-semialdehyde [extracellular] + C00080_H+ [extracellular] <-> C00441_L-Aspartate 4-semialdehyde [cytoplasmic] + C00080_H+ [cytoplasmic]. 1.0 L-Aspartate 4-semialdehyde (extr) + 1.0 H+ (extr) <=> 1.0 H+ (cyto) + 1.0 L-Aspartate 4-semialdehyde (cyto), no gene assigned.
- C00002_ATP [cytoplasmic] + C00080_H+ [cytoplasmic] + C00195_N-Acylsphingosine [extracellular] + C00001 [cytoplasmic] -> C00008_ADP [cytoplasmic] + C00009_Orthophosphate [cytoplasmic] + C00080_H+ [extracellular] + C00195_N-Acylsphingosine [cytoplasmic]. 1.0 H2O (cyto) + 1.0 ATP (cyto) + 1.0 H+ (cyto) + 1.0 N-Acylsphingosine (extr) => 1.0 N-Acylsphingosine (cyto) + 1.0 ADP (cyto) + 1.0 Orthophosphate (cyto) + 1.0 H+ (extr), no gene assigned.
- C00330_Deoxyguanosine [extracellular] + C00080_H+ [extracellular] -> C00330_Deoxyguanosine [cytoplasmic] + C00080_H+ [cytoplasmic]. 1.0 Deoxyguanosine (extr) + 1.0 H+ (extr) => 1.0 Deoxyguanosine (cyto) + 1.0 H+ (cyto), no gene assigned.
- C00080_H+ [cytoplasmic] + C01118_O-Succinyl-L-homoserine [cytoplasmic] -> C00080_H+ [extracellular] + C01118_O-Succinyl-L-homoserine [extracellular]. 1.0 H+ (cyto) + 1.0 O-Succinyl-L-homoserine (cyto) => 1.0 O-Succinyl-L-homoserine (extr) + 1.0 H+ (extr), no gene assigned.
- C00865_Phospholipid [cytoplasmic] + C00002_ATP [cytoplasmic] + C00080_H+ [extracellular] + C00001 [cytoplasmic] -> C00008_ADP [cytoplasmic] + C00865_Phospholipid [extracellular] + C00080_H+ [cytoplasmic] + C00009_Orthophosphate [cytoplasmic]. 1.0 H2O (cyto) + 1.0 ATP (cyto) + 1.0 Phospholipid (cyto) + 1.0 H+ (extr) => 1.0 H+ (cyto) + 1.0 ADP (cyto) + 1.0 Orthophosphate (cyto) + 1.0 Phospholipid (extr), no gene assigned.
- C00318_L-Carnitine [extracellular] + C00080_H+ [extracellular] <-> C00318_L-Carnitine [cytoplasmic] + C00080_H+ [cytoplasmic]. 1.0 L-Carnitine (extr) + 1.0 H+ (extr) <=> 1.0 L-Carnitine (cyto) + 1.0 H+ (cyto), no gene assigned.
- C00080_H+ [extracellular] + 2 C00013_Diphosphate [cytoplasmic] <-> C00080_H+ [cytoplasmic] + 2 C00013_Diphosphate [extracellular]. 2.0 Diphosphate (cyto) + 1.0 H+ (extr) <=> 2.0 Diphosphate (extr) + 1.0 H+ (cyto), no gene assigned.
- C00013_Diphosphate [cytoplasmic] <-> C00013_Diphosphate [extracellular]. 1.0 Diphosphate (cyto) <=> 1.0 Diphosphate (extr), no gene assigned.
- C00080_H+ [extracellular] + C00018_Pyridoxal phosphate [extracellular] <-> C00080_H+ [cytoplasmic] + C00018_Pyridoxal phosphate [cytoplasmic]. 1.0 Pyridoxal phosphate (extr) + 1.0 H+ (extr) <=> 1.0 H+ (cyto) + 1.0 Pyridoxal phosphate (cyto), no gene assigned.
- 2 C00088_Nitrite [cytoplasmic] + C00080_H+ [extracellular] <-> 2 C00088_Nitrite [extracellular] + C00080_H+ [cytoplasmic]. 2.0 Nitrite (cyto) + 1.0 H+ (extr) <=> 2.0 Nitrite (extr) + 1.0 H+ (cyto), no gene assigned.
- C00026_2-Oxoglutarate [cytoplasmic] + C00080_H+ [extracellular] <-> C00026_2-Oxoglutarate [extracellular] + C00080_H+ [cytoplasmic]. 1.0 2-Oxoglutarate (cyto) + 1.0 H+ (extr) <=> 1.0 H+ (cyto) + 1.0 2-Oxoglutarate (extr), no gene assigned.
- C00036_Oxaloacetate [cytoplasmic] + C00026_2-Oxoglutarate [extracellular] <-> C00036_Oxaloacetate [extracellular] + C00026_2-Oxoglutarate [cytoplasmic]. 1.0 Oxaloacetate (cyto) + 1.0 2-Oxoglutarate (extr) <=> 1.0 Oxaloacetate (extr) + 1.0 2-Oxoglutarate (cyto), no gene assigned.
- C00026_2-Oxoglutarate [extracellular] + C00322_2-Oxoadipate [cytoplasmic] <-> C00026_2-Oxoglutarate [cytoplasmic] + C00322_2-Oxoadipate [extracellular]. 1.0 2-Oxoadipate (cyto) + 1.0 2-Oxoglutarate (extr) <=> 1.0 2-Oxoglutarate (cyto) + 1.0 2-Oxoadipate (extr), no gene assigned.
- C00026_2-Oxoglutarate [cytoplasmic] + C00149_(S)-Malate [extracellular] <-> C00026_2-Oxoglutarate [extracellular] + C00149_(S)-Malate [cytoplasmic]. 1.0 2-Oxoglutarate (cyto) + 1.0 (S)-Malate (extr) <=> 1.0 (S)-Malate (cyto) + 1.0 2-Oxoglutarate (extr), no gene assigned.
- C00158_Citrate [cytoplasmic] + C00026_2-Oxoglutarate [extracellular] -> C00158_Citrate [extracellular] + C00026_2-Oxoglutarate [cytoplasmic]. 1.0 Citrate (cyto) + 1.0 2-Oxoglutarate (extr) => 1.0 2-Oxoglutarate (cyto) + 1.0 Citrate (extr), no gene assigned.
- C00158_Citrate [cytoplasmic] + C00026_2-Oxoglutarate [extracellular] <-> C00158_Citrate [extracellular] + C00026_2-Oxoglutarate [cytoplasmic]. 1.0 Citrate (cyto) + 1.0 2-Oxoglutarate (extr) <=> 1.0 2-Oxoglutarate (cyto) + 1.0 Citrate (extr), no gene assigned.
- C00158_Citrate [cytoplasmic] + C00149_(S)-Malate [extracellular] <-> C00158_Citrate [extracellular] + C00149_(S)-Malate [cytoplasmic]. 1.0 Citrate (cyto) + 1.0 (S)-Malate (extr) <=> 1.0 (S)-Malate (cyto) + 1.0 Citrate (extr), no gene assigned.
- C00036_Oxaloacetate [cytoplasmic] + C00149_(S)-Malate [extracellular] <-> C00036_Oxaloacetate [extracellular] + C00149_(S)-Malate [cytoplasmic]. 1.0 Oxaloacetate (cyto) + 1.0 (S)-Malate (extr) <=> 1.0 Oxaloacetate (extr) + 1.0 (S)-Malate (cyto), no gene assigned.
- C00036_Oxaloacetate [extracellular] + C00059_Sulfate [cytoplasmic] -> C00036_Oxaloacetate [cytoplasmic] + C00059_Sulfate [extracellular]. 1.0 Oxaloacetate (extr) + 1.0 Sulfate (cyto) => 1.0 Sulfate (extr) + 1.0 Oxaloacetate (cyto), no gene assigned.
- C00036_Oxaloacetate [cytoplasmic] -> C00036_Oxaloacetate [peroxisome]. Oxaloacetate (cyto) => Oxaloacetate (pero), no gene assigned.
- C00158_Citrate [extracellular] + C00036_Oxaloacetate [cytoplasmic] <-> C00158_Citrate [cytoplasmic] + C00036_Oxaloacetate [extracellular]. 1.0 Oxaloacetate (cyto) + 1.0 Citrate (extr) <=> 1.0 Oxaloacetate (extr) + 1.0 Citrate (cyto), no gene assigned.
- C00036_Oxaloacetate [extracellular] + C00322_2-Oxoadipate [cytoplasmic] <-> C00036_Oxaloacetate [cytoplasmic] + C00322_2-Oxoadipate [extracellular]. 1.0 Oxaloacetate (extr) + 1.0 2-Oxoadipate (cyto) <=> 1.0 Oxaloacetate (cyto) + 1.0 2-Oxoadipate (extr), no gene assigned.
- C00036_Oxaloacetate [cytoplasmic] + C00149_(S)-Malate [extracellular] -> C00036_Oxaloacetate [extracellular] + C00149_(S)-Malate [cytoplasmic]. 1.0 Oxaloacetate (cyto) + 1.0 (S)-Malate (extr) => 1.0 Oxaloacetate (extr) + 1.0 (S)-Malate (cyto), no gene assigned.
- C00036_Oxaloacetate [extracellular] -> C00036_Oxaloacetate [cytoplasmic]. 1.0 Oxaloacetate (extr) => 1.0 Oxaloacetate (cyto), no gene assigned.
- C00036_Oxaloacetate [mitochondria] <-> C00036_Oxaloacetate [cytoplasmic]. Oxaloacetate (Mito) <=> Oxaloacetate (Cyto), no gene assigned.
- C00322_2-Oxoadipate [cytoplasmic] + C00149_(S)-Malate [extracellular] <-> C00322_2-Oxoadipate [extracellular] + C00149_(S)-Malate [cytoplasmic]. 1.0 (S)-Malate (extr) + 1.0 2-Oxoadipate (cyto) <=> 1.0 (S)-Malate (cyto) + 1.0 2-Oxoadipate (extr), no gene assigned.
- C00158_Citrate [extracellular] + C00322_2-Oxoadipate [cytoplasmic] <-> C00158_Citrate [cytoplasmic] + C00322_2-Oxoadipate [extracellular]. 1.0 Citrate (extr) + 1.0 2-Oxoadipate (cyto) <=> 1.0 Citrate (cyto) + 1.0 2-Oxoadipate (extr), no gene assigned.
- C00158_Citrate [extracellular] -> C00158_Citrate [cytoplasmic]. 1.0 Citrate (extr) => 1.0 Citrate (cyto), no gene assigned.
- C00080_H+ [extracellular] + C05938_L-4-Hydroxyglutamate semialdehyde [extracellular] <-> C00080_H+ [cytoplasmic] + C05938_L-4-Hydroxyglutamate semialdehyde [cytoplasmic]. 1.0 L-4-Hydroxyglutamate semialdehyde (extr) + 1.0 H+ (extr) <=> 1.0 L-4-Hydroxyglutamate semialdehyde (cyto) + 1.0 H+ (cyto), no gene assigned.
- C00253_Nicotinate [extracellular] + C00080_H+ [extracellular] <-> C00253_Nicotinate [cytoplasmic] + C00080_H+ [cytoplasmic]. 1.0 Nicotinate (extr) + 1.0 H+ (extr) <=> 1.0 Nicotinate (cyto) + 1.0 H+ (cyto), no gene assigned.
- C00080_H+ [extracellular] + C00152_L-Asparagine [extracellular] <-> C00152_L-Asparagine [cytoplasmic] + C00080_H+ [cytoplasmic]. 1.0 L-Asparagine (extr) + 1.0 H+ (extr) <=> 1.0 L-Asparagine (cyto) + 1.0 H+ (cyto), no gene assigned.
- C01419_Cys-Gly [extracellular] + C00080_H+ [extracellular] <-> C01419_Cys-Gly [cytoplasmic] + C00080_H+ [cytoplasmic]. 1.0 Cys-Gly (extr) + 1.0 H+ (extr) <=> 1.0 Cys-Gly (cyto) + 1.0 H+ (cyto), no gene assigned.
- C01419_Cys-Gly [cytoplasmic] -> C01419_Cys-Gly [extracellular]. 1.0 Cys-Gly (cyto) => 1.0 Cys-Gly (extr), no gene assigned.
- C01419_Cys-Gly [extracellular] -> C01419_Cys-Gly [cytoplasmic]. 1.0 Cys-Gly (extr) => 1.0 Cys-Gly (cyto), no gene assigned.
- C00002_ATP [cytoplasmic] + C01419_Cys-Gly [cytoplasmic] + C00001 [cytoplasmic] -> C00008_ADP [cytoplasmic] + C01419_Cys-Gly [extracellular] + C00009_Orthophosphate [cytoplasmic]. 1.0 H2O (cyto) + 1.0 Cys-Gly (cyto) + 1.0 ATP (cyto) => 1.0 Cys-Gly (extr) + 1.0 ADP (cyto) + 1.0 Orthophosphate (cyto), no gene assigned.
- C00088_Nitrite [cytoplasmic] <-> C00088_Nitrite [extracellular]. 1.0 Nitrite (cyto) <=> 1.0 Nitrite (extr), no gene assigned.
- C00318_L-Carnitine [mitochondria] <-> C00318_L-Carnitine [cytoplasmic]. L-Carnitine (Mito) <=> L-Carntiine (Cyto), no gene assigned.
- C00318_L-Carnitine [cytoplasmic] + C00080_H+ [extracellular] -> C00318_L-Carnitine [extracellular] + C00080_H+ [cytoplasmic]. 1.0 L-Carnitine (cyto) + 1.0 H+ (extr) => 1.0 H+ (cyto) + 1.0 L-Carnitine (extr), no gene assigned.
- C00318_L-Carnitine [extracellular] -> C00318_L-Carnitine [cytoplasmic]. 1.0 L-Carnitine (extr) => 1.0 L-Carnitine (cyto), no gene assigned.
- C00318_L-Carnitine [cytoplasmic] + C02571_O-Acetylcarnitine [extracellular] -> C02571_O-Acetylcarnitine [cytoplasmic] + C00318_L-Carnitine [extracellular]. 1.0 L-Carnitine (cyto) + 1.0 O-Acetylcarnitine (extr) => 1.0 O-Acetylcarnitine (cyto) + 1.0 L-Carnitine (extr), no gene assigned.
- C00318_L-Carnitine [extracellular] + C00080_H+ [extracellular] -> C00318_L-Carnitine [cytoplasmic] + C00080_H+ [cytoplasmic]. 1.0 L-Carnitine (extr) + 1.0 H+ (extr) => 1.0 L-Carnitine (cyto) + 1.0 H+ (cyto), no gene assigned.
- C02571_O-Acetylcarnitine [mitochondria] <-> C02571_O-Acetylcarnitine [cytoplasmic]. O-Acetylcarnitine (mito) <=> O-Acetylcarnitine (cyto), no gene assigned.
- C00865_Phospholipid [extracellular] + C00002_ATP [cytoplasmic] + C00001 [cytoplasmic] -> C00008_ADP [cytoplasmic] + C00865_Phospholipid [cytoplasmic] + C00009_Orthophosphate [cytoplasmic]. 1.0 H2O (cyto) + 1.0 ATP (cyto) + 1.0 Phospholipid (extr) => 1.0 ADP (cyto) + 1.0 Orthophosphate (cyto) + 1.0 Phospholipid (cyto), no gene assigned.
- C05980_Cardiolipin [extracellular] + C00865_Phospholipid [cytoplasmic] + C00002_ATP [cytoplasmic] + C00001 [cytoplasmic] -> C00008_ADP [cytoplasmic] + C05980_Cardiolipin [cytoplasmic] + C00865_Phospholipid [extracellular] + C00009_Orthophosphate [cytoplasmic]. 1.0 H2O (cyto) + 1.0 ATP (cyto) + 1.0 Cardiolipin (extr) + 1.0 Phospholipid (cyto) => 1.0 Cardiolipin (cyto) + 1.0 ADP (cyto) + 1.0 Orthophosphate (cyto) + 1.0 Phospholipid (extr), no gene assigned.
- C00865_Phospholipid [extracellular] + C00002_ATP [cytoplasmic] + C04036_1-Palmitoylglycerol 3-phosphate [cytoplasmic] + C00001 [cytoplasmic] -> C00008_ADP [cytoplasmic] + C00865_Phospholipid [cytoplasmic] + C04036_1-Palmitoylglycerol 3-phosphate [extracellular] + C00009_Orthophosphate [cytoplasmic]. 1.0 H2O (cyto) + 1.0 ATP (cyto) + 1.0 Phospholipid (extr) + 1.0 1-Palmitoylglycerol 3-phosphate (cyto) => 1.0 ADP (cyto) + 1.0 Orthophosphate (cyto) + 1.0 1-Palmitoylglycerol 3-phosphate (extr) + 1.0 Phospholipid (cyto), no gene assigned.
- C05980_Cardiolipin [extracellular] + C00865_Phospholipid [cytoplasmic] + C00002_ATP [cytoplasmic] + C00001 [cytoplasmic] -> C00008_ADP [cytoplasmic] + C05980_Cardiolipin [cytoplasmic] + C00865_Phospholipid [extracellular] + C00009_Orthophosphate [cytoplasmic]. 1.0 H2O (cyto) + 1.0 ATP (cyto) + 1.0 Cardiolipin (extr) + 1.0 Phospholipid (cyto) => 1.0 Cardiolipin (cyto) + 1.0 ADP (cyto) + 1.0 Orthophosphate (cyto) + 1.0 Phospholipid (extr), no gene assigned.
- C00865_Phospholipid [extracellular] + C00002_ATP [cytoplasmic] + C00157_Phosphatidylcholine [cytoplasmic] + C00001 [cytoplasmic] -> C00008_ADP [cytoplasmic] + C00865_Phospholipid [cytoplasmic] + C00009_Orthophosphate [cytoplasmic] + C00157_Phosphatidylcholine [extracellular]. 1.0 Phosphatidylcholine (cyto) + 1.0 H2O (cyto) + 1.0 ATP (cyto) + 1.0 Phospholipid (extr) => 1.0 Phosphatidylcholine (extr) + 1.0 ADP (cyto) + 1.0 Orthophosphate (cyto) + 1.0 Phospholipid (cyto), no gene assigned.
- C00002_ATP [cytoplasmic] + C05973_2-Acyl-sn-glycero-3-phosphoethanolamine [cytoplasmic] + C00157_Phosphatidylcholine [extracellular] + C00001 [cytoplasmic] -> C00008_ADP [cytoplasmic] + C00009_Orthophosphate [cytoplasmic] + C05973_2-Acyl-sn-glycero-3-phosphoethanolamine [extracellular] + C00157_Phosphatidylcholine [cytoplasmic]. 1.0 H2O (cyto) + 1.0 Phosphatidylcholine (extr) + 1.0 2-Acyl-sn-glycero-3-phosphoethanolamine (cyto) + 1.0 ATP (cyto) => 1.0 Phosphatidylcholine (cyto) + 1.0 2-Acyl-sn-glycero-3-phosphoethanolamine (extr) + 1.0 ADP (cyto) + 1.0 Orthophosphate (cyto), no gene assigned.
- C05980_Cardiolipin [extracellular] + C00002_ATP [cytoplasmic] + C00157_Phosphatidylcholine [cytoplasmic] + C00001 [cytoplasmic] -> C00008_ADP [cytoplasmic] + C05980_Cardiolipin [cytoplasmic] + C00009_Orthophosphate [cytoplasmic] + C00157_Phosphatidylcholine [extracellular]. 1.0 Phosphatidylcholine (cyto) + 1.0 H2O (cyto) + 1.0 ATP (cyto) + 1.0 Cardiolipin (extr) => 1.0 Phosphatidylcholine (extr) + 1.0 Cardiolipin (cyto) + 1.0 ADP (cyto) + 1.0 Orthophosphate (cyto), no gene assigned.
- C00157_Phosphatidylcholine [extracellular] <-> C00157_Phosphatidylcholine [cytoplasmic]. 1.0 Phosphatidylcholine (extr) <=> 1.0 Phosphatidylcholine (cyto), no gene assigned.
- C00002_ATP [cytoplasmic] + C00416_Phosphatidate [extracellular] + C00157_Phosphatidylcholine [cytoplasmic] + C00001 [cytoplasmic] -> C00008_ADP [cytoplasmic] + C00416_Phosphatidate [cytoplasmic] + C00009_Orthophosphate [cytoplasmic] + C00157_Phosphatidylcholine [extracellular]. 1.0 Phosphatidylcholine (cyto) + 1.0 H2O (cyto) + 1.0 ATP (cyto) + 1.0 Phosphatidate (extr) => 1.0 Phosphatidylcholine (extr) + 1.0 ADP (cyto) + 1.0 Phosphatidate (cyto) + 1.0 Orthophosphate (cyto), no gene assigned.
- C02737_Phosphatidylserine [cytoplasmic] + C00002_ATP [cytoplasmic] + C00157_Phosphatidylcholine [extracellular] + C00001 [cytoplasmic] -> C00008_ADP [cytoplasmic] + C02737_Phosphatidylserine [extracellular] + C00009_Orthophosphate [cytoplasmic] + C00157_Phosphatidylcholine [cytoplasmic]. 1.0 H2O (cyto) + 1.0 Phosphatidylcholine (extr) + 1.0 Phosphatidylserine (cyto) + 1.0 ATP (cyto) => 1.0 Phosphatidylcholine (cyto) + 1.0 Phosphatidylserine (extr) + 1.0 ADP (cyto) + 1.0 Orthophosphate (cyto), no gene assigned.
- C00350_Phosphatidylethanolamine [extracellular] + C00002_ATP [cytoplasmic] + C00157_Phosphatidylcholine [cytoplasmic] + C00001 [cytoplasmic] -> C00008_ADP [cytoplasmic] + C00350_Phosphatidylethanolamine [cytoplasmic] + C00009_Orthophosphate [cytoplasmic] + C00157_Phosphatidylcholine [extracellular]. 1.0 Phosphatidylcholine (cyto) + 1.0 H2O (cyto) + 1.0 ATP (cyto) + 1.0 Phosphatidylethanolamine (extr) => 1.0 Phosphatidylcholine (extr) + 1.0 ADP (cyto) + 1.0 Orthophosphate (cyto) + 1.0 Phosphatidylethanolamine (cyto), no gene assigned.
- C00002_ATP [cytoplasmic] + C00157_Phosphatidylcholine [extracellular] + C00681_1-Acyl-sn-glycerol 3-phosphate [cytoplasmic] + C00001 [cytoplasmic] -> C00008_ADP [cytoplasmic] + C00009_Orthophosphate [cytoplasmic] + C00681_1-Acyl-sn-glycerol 3-phosphate [extracellular] + C00157_Phosphatidylcholine [cytoplasmic]. 1.0 H2O (cyto) + 1.0 Phosphatidylcholine (extr) + 1.0 ATP (cyto) + 1.0 1-Acyl-sn-glycerol 3-phosphate (cyto) => 1.0 Phosphatidylcholine (cyto) + 1.0 1-Acyl-sn-glycerol 3-phosphate (extr) + 1.0 ADP (cyto) + 1.0 Orthophosphate (cyto), no gene assigned.
- C00002_ATP [cytoplasmic] + C00157_Phosphatidylcholine [cytoplasmic] + C03968_1-Alkyl-sn-glycero-3-phosphate [extracellular] + C00001 [cytoplasmic] -> C00008_ADP [cytoplasmic] + C00009_Orthophosphate [cytoplasmic] + C00157_Phosphatidylcholine [extracellular] + C03968_1-Alkyl-sn-glycero-3-phosphate [cytoplasmic]. 1.0 Phosphatidylcholine (cyto) + 1.0 H2O (cyto) + 1.0 1-Alkyl-sn-glycero-3-phosphate (extr) + 1.0 ATP (cyto) => 1.0 Phosphatidylcholine (extr) + 1.0 1-Alkyl-sn-glycero-3-phosphate (cyto) + 1.0 ADP (cyto) + 1.0 Orthophosphate (cyto), no gene assigned.
- C06254_Lysophospholipid [cytoplasmic] + C00002_ATP [cytoplasmic] + C00157_Phosphatidylcholine [extracellular] + C00001 [cytoplasmic] -> C06254_Lysophospholipid [extracellular] + C00008_ADP [cytoplasmic] + C00009_Orthophosphate [cytoplasmic] + C00157_Phosphatidylcholine [cytoplasmic]. 1.0 Lysophospholipid (cyto) + 1.0 H2O (cyto) + 1.0 Phosphatidylcholine (extr) + 1.0 ATP (cyto) => 1.0 Phosphatidylcholine (cyto) + 1.0 Lysophospholipid (extr) + 1.0 ADP (cyto) + 1.0 Orthophosphate (cyto), no gene assigned.
- C05980_Cardiolipin [extracellular] + C00002_ATP [cytoplasmic] + C00157_Phosphatidylcholine [cytoplasmic] + C00001 [cytoplasmic] -> C00008_ADP [cytoplasmic] + C05980_Cardiolipin [cytoplasmic] + C00009_Orthophosphate [cytoplasmic] + C00157_Phosphatidylcholine [extracellular]. 1.0 H2O (cyto) + 1.0 Phosphatidylcholine (cyto) + 1.0 ATP (cyto) + 1.0 Cardiolipin (extr) => 1.0 Phosphatidylcholine (extr) + 1.0 Cardiolipin (cyto) + 1.0 ADP (cyto) + 1.0 Orthophosphate (cyto), no gene assigned.
- C04438_1-Acyl-sn-glycero-3-phosphoethanolamine [cytoplasmic] + C00002_ATP [cytoplasmic] + C00157_Phosphatidylcholine [extracellular] + C00001 [cytoplasmic] -> C00008_ADP [cytoplasmic] + C04438_1-Acyl-sn-glycero-3-phosphoethanolamine [extracellular] + C00009_Orthophosphate [cytoplasmic] + C00157_Phosphatidylcholine [cytoplasmic]. 1.0 H2O (cyto) + 1.0 Phosphatidylcholine (extr) + 1.0 ATP (cyto) + 1.0 1-Acyl-sn-glycero-3-phosphoethanolamine (cyto) => 1.0 Phosphatidylcholine (cyto) + 1.0 1-Acyl-sn-glycero-3-phosphoethanolamine (extr) + 1.0 ADP (cyto) + 1.0 Orthophosphate (cyto), no gene assigned.
- C05980_Cardiolipin [extracellular] + C00002_ATP [cytoplasmic] + C00157_Phosphatidylcholine [cytoplasmic] + C00001 [cytoplasmic] -> C00008_ADP [cytoplasmic] + C05980_Cardiolipin [cytoplasmic] + C00009_Orthophosphate [cytoplasmic] + C00157_Phosphatidylcholine [extracellular]. 1.0 Phosphatidylcholine (cyto) + 1.0 H2O (cyto) + 1.0 ATP (cyto) + 1.0 Cardiolipin (extr) => 1.0 Phosphatidylcholine (extr) + 1.0 Cardiolipin (cyto) + 1.0 ADP (cyto) + 1.0 Orthophosphate (cyto), no gene assigned.
- C00002_ATP [cytoplasmic] + C04036_1-Palmitoylglycerol 3-phosphate [cytoplasmic] + C00157_Phosphatidylcholine [extracellular] + C00001 [cytoplasmic] -> C00008_ADP [cytoplasmic] + C04036_1-Palmitoylglycerol 3-phosphate [extracellular] + C00009_Orthophosphate [cytoplasmic] + C00157_Phosphatidylcholine [cytoplasmic]. 1.0 H2O (cyto) + 1.0 Phosphatidylcholine (extr) + 1.0 ATP (cyto) + 1.0 1-Palmitoylglycerol 3-phosphate (cyto) => 1.0 Phosphatidylcholine (cyto) + 1.0 ADP (cyto) + 1.0 Orthophosphate (cyto) + 1.0 1-Palmitoylglycerol 3-phosphate (extr), no gene assigned.
- C06254_Lysophospholipid [extracellular] + C00002_ATP [cytoplasmic] + C00157_Phosphatidylcholine [cytoplasmic] + C00001 [cytoplasmic] -> C00008_ADP [cytoplasmic] + C06254_Lysophospholipid [cytoplasmic] + C00009_Orthophosphate [cytoplasmic] + C00157_Phosphatidylcholine [extracellular]. 1.0 H2O (cyto) + 1.0 Phosphatidylcholine (cyto) + 1.0 Lysophospholipid (extr) + 1.0 ATP (cyto) => 1.0 Lysophospholipid (cyto) + 1.0 Phosphatidylcholine (extr) + 1.0 ADP (cyto) + 1.0 Orthophosphate (cyto), no gene assigned.
- C04230_1-Acyl-sn-glycero-3-phosphocholine [cytoplasmic] + C00002_ATP [cytoplasmic] + C00157_Phosphatidylcholine [extracellular] + C00001 [cytoplasmic] -> C04230_1-Acyl-sn-glycero-3-phosphocholine [extracellular] + C00008_ADP [cytoplasmic] + C00009_Orthophosphate [cytoplasmic] + C00157_Phosphatidylcholine [cytoplasmic]. 1.0 H2O (cyto) + 1.0 Phosphatidylcholine (extr) + 1.0 ATP (cyto) + 1.0 1-Acyl-sn-glycero-3-phosphocholine (cyto) => 1.0 Phosphatidylcholine (cyto) + 1.0 1-Acyl-sn-glycero-3-phosphocholine (extr) + 1.0 ADP (cyto) + 1.0 Orthophosphate (cyto), no gene assigned.